One subsystem of Microcystis_aeruginosa_PCC_9809_net_KBase_model (jackmeersman/ComputationalBiologyResearch), a genome-scale metabolic model of Microcystis aeruginosa PCC 9809: 11 reactions and 14 genes.
The model file names no subsystems; reactions are grouped by the subsystem or pathway that their identifiers have in BiGG, VMH, KEGG or MetaCyc, so a group may be only a fragment of its pathway.

1. 2 deoxy D ribose 5 phosphate acetaldehyde lyase D glyceraldehyde 3 phosphate forming, EC 4.1.2.4
   deoxyribose-5-phosphate ⇌ Acetaldehyde + Glyceraldehyde3-phosphate  (cytosol_0)
   Genes: kb|g.24956.CDS.2726

2. sedoheptulose 7 phosphate D glyceraldehyde 3 phosphate glyceronetransferase, EC 2.2.1.2
   Glyceraldehyde3-phosphate + Sedoheptulose7-phosphate ⇌ D-fructose-6-phosphate + D-Erythrose4-phosphate  (cytosol_0)
   Genes: kb|g.24956.CDS.4524

3. Sedoheptulose 7 phosphate D glyceraldehyde 3 phosphate glycolaldehyde transferase, EC 2.2.1.1
   Glyceraldehyde3-phosphate + Sedoheptulose7-phosphate ⇌ ribose-5-phosphate + D-Xylulose5-phosphate  (cytosol_0)
   Genes: kb|g.24956.CDS.3071 or kb|g.24956.CDS.2811

4. D ribose 5 phosphate aldose ketose isomerase, EC 5.3.1.6
   ribose-5-phosphate ⇌ D-Ribulose5-phosphate  (cytosol_0)
   Genes: kb|g.24956.CDS.2019

5. D-Ribulose-5-phosphate 3-epimerase, EC 5.1.3.1
   D-Ribulose5-phosphate ⇌ D-Xylulose5-phosphate  (cytosol_0)
   Genes: ((kb|g.24956.CDS.2464)) or ((kb|g.24956.CDS.2623 or kb|g.24956.CDS.3595))

6. D Xylulose 5 phosphate D glyceraldehyde 3 phosphate lyase adding phosphate acetyl phosphate forming, EC 4.1.2.22, 4.1.2.9
   Phosphate + D-Xylulose5-phosphate → H2O + Glyceraldehyde3-phosphate + Acetylphosphate  (cytosol_0)
   Genes: kb|g.24956.CDS.3822

7. ATP D ribose 5 phosphate diphosphotransferase, EC 2.7.6.1
   ATP + ribose-5-phosphate ⇌ AMP + H+ + PRPP  (cytosol_0)
   Genes: kb|g.24956.CDS.1223

8. D-Ribose 1,5-phosphomutase, EC 5.4.2.2, 5.4.2.7
   Ribose 1-phosphate ⇌ ribose-5-phosphate  (cytosol_0)
   Genes: kb|g.24956.CDS.1593

9. beta-D-Glucose-6-phosphate:NADP+ 1-oxoreductase, EC 1.1.1.49
   NADP + beta-D-Glucose 6-phosphate ⇌ NADPH + H+ + 6-phospho-D-glucono-1-5-lactone  (cytosol_0)
   Genes: kb|g.24956.CDS.4407

10. 6-Phospho-D-glucono-1,5-lactone lactonohydrolase, EC 3.1.1.31
   H2O + 6-phospho-D-glucono-1-5-lactone → H+ + 6-Phospho-D-gluconate  (cytosol_0)
   Genes: kb|g.24956.CDS.4191

11. 6-Phospho-D-gluconate:NADP+ 2-oxidoreductase (decarboxylating), EC 1.1.1.351, 1.1.1.44
   NADP + 6-Phospho-D-gluconate → NADPH + CO2 + D-Ribulose5-phosphate  (cytosol_0)
   Genes: kb|g.24956.CDS.3491

Subsystem: Pentose phosphate pathway